1217704.0 (lanl/friendlyNets): Pantothenate and CoA biosynthesis
Organism: Acinetobacter sp. NIPH 284
15 reactions and 7 genes.
The model file names no subsystems; reactions are grouped by the subsystem or pathway that their identifiers have in BiGG, VMH, KEGG or MetaCyc, so a group may be only a fragment of its pathway.

reaction | equation | compartment | EC | gene rule | PMID
rxn12510_c0: ATP:pantothenate 4'-phosphotransferase | PAN + ATP → ADP + H+ + 4-phosphopantothenate | cytosol | 2.7.1.33 | ENW84194.1 | -
rxn09177_c0: (R)-4'-Phosphopantothenate:L-cysteine ligase | CTP + 4-phosphopantothenate + L-Cysteine → (R)-4'-Phosphopantothenoyl-L-cysteine + PPi + CMP + 2 H+ | cytosol | 6.3.2.5 | ENW78487.1 | -
rxn02341_c0: N-[(R)-4'-Phosphopantothenoyl]-L-cysteine carboxy-lyase | H+ + (R)-4'-Phosphopantothenoyl-L-cysteine → CO2 + Phosphopantetheine | cytosol | 4.1.1.36 | ENW78487.1 | -
rxn02175_c0: ATP:pantetheine-4'-phosphate adenylyltransferase | Phosphopantetheine + ATP → PPi + Dephospho-CoA | cytosol | 2.7.7.3 | ENW84136.1 | -
rxn00100_c0: ATP:dephospho-CoA 3'-phosphotransferase | Dephospho-CoA + ATP → ADP + CoA + H+ | cytosol | 2.7.1.24 | ENW79307.1 | -
rxn12512_c0: (R)-4'-Phosphopantothenate:L-cysteine ligase | ATP + L-Cysteine + 4-phosphopantothenate → PPi + AMP + 2 H+ + (R)-4'-Phosphopantothenoyl-L-cysteine | cytosol | 6.3.2.5, 6.3.2.51 | ENW78487.1 | -
rxn03047_c0: ATP:pantothenate 4'-phosphotransferase | N-Pantothenoylcysteine + ATP → ADP + H+ + (R)-4'-Phosphopantothenoyl-L-cysteine | cytosol | 2.7.1.33 | ENW84194.1 | -
rxn02128_c0: ATP:pantothenate 4'-phosphotransferase | Pantetheine + ATP → ADP + H+ + Phosphopantetheine | cytosol | 2.7.1.33, 2.7.1.34 | ENW84194.1 | -
rxn02186_c0: 2,3-Dihydroxy-3-methylbutanoate:NADP+ oxidoreductase (isomerizing) | ALCTT + NADPH + H+ ⇌ NADP + 2,3-Dihydroxy-isovalerate | cytosol | 1.1.1.86 | ENW79673.1 | -
rxn00898_c0: 2,3-Dihydroxy-3-methylbutanoate hydro-lyase | 2,3-Dihydroxy-isovalerate → 3-Methyl-2-oxobutanoate + H2O | cytosol | 4.2.1.9 | ENW84230.1 | -
rxn00912_c0: 5,10-Methylenetetrahydrofolate:3-methyl-2-oxobutanoate hydroxymethyltransferase | H2O + 3-Methyl-2-oxobutanoate + 5-10-Methylenetetrahydrofolate ⇌ 2-Dehydropantoate + Tetrahydrofolate | cytosol | 2.1.2.11 | ENW78524.1 | -
rxn01790_c0: (R)-Pantoate:NADP+ 2-oxidoreductase | NADPH + H+ + 2-Dehydropantoate → NADP + Pantoate | cytosol | 1.1.1.169 | - | -
rxn16217_c0: ATP:(R)-pantoate 4-phosphotransferase | ATP + Pantoate → ADP + H+ + (2R)-2-hydroxy-3,3-dimethyl-4-(phosphonatooxy)butanoate | cytosol | 2.7.1.169 | - | -
rxn16218_c0: (R)-4-phosphopantoate:beta-alanine ligase (AMP-forming) | (2R)-2-hydroxy-3,3-dimethyl-4-(phosphonatooxy)butanoate + ATP + beta-Alanine → PPi + AMP + 2 H+ + 4-phosphopantothenate | cytosol | 6.3.2.36 | - | -
rxn06023_c0: CoA:apo-[acyl-carrier-protein] pantetheinephosphotransferase | CoA + apo-ACP → Adenosine 3-5-bisphosphate + ACP | cytosol | 2.7.8.-, 2.7.8.7 | - | -